Ascorbate and aldarate metabolism in an organism or community that the file does not name
Subsystem of model_Formicicum_BIT2 (pg42876/Formicicum_project), a genome-scale metabolic model of an organism or community that the file does not name. It holds 3 reactions and 1 gene.
The model file names no subsystems; reactions are grouped by the subsystem or pathway that their identifiers have in BiGG, VMH, KEGG or MetaCyc, so a group may be only a fragment of its pathway.

1. 2.0 h2o_m + nad_m + glac_m → 3.0 h_m + nadh_m + glcr_m (GLACOm), EC 1.2.1.3
   NAD+ + D-glucurono-6,3-lactone + 2 H2O → NADH + D-Glucarate + 3 H+  (mitochondria)
   Genes: EKF85795

2. 2.0 h2o_c + nad_c + glac_c → glcr_c + 3.0 h_c + nadh_c (GLACO), EC 1.2.1.3
   D-glucurono-6,3-lactone + NAD+ + 2 H2O → 3 H+ + D-Glucarate + NADH  (cytosol)
   Genes: EKF85795

3. 2.0 h2o_c + nad_c + glcurn_c ⇌ glcr_c + 3.0 h_c + nadh_c (ALDD32), EC 1.2.1.3
   NAD+ + D Glucurone C6H8O6 + 2 H2O ⇌ 3 H+ + D-Glucarate + NADH  (cytosol)
   Genes: EKF85795